AGORA2 Escherichia coli MP021561 2: Ascorbate and aldarate metabolism
Organism: Escherichia coli MP021561 2
7 reactions and 11 genes.

reaction | equation | compartment | EC | gene rule | PMID
2DDPENTHL: 2-Dehydro-3-deoxy-L-arabinonate hydro-lyase | 2-Dehydro-3-deoxy-L-pentonate => 2,5-Dioxopentanoate + H2O | cytosol | 4.2.1.43 | WP_000048190.1 or ECMP0215612_RS13545 | -
ASCBPL: L-ascorbate 6-phosphate lactonase | L-ascorbate-6-phosphate + H2O => 3-keto-L-gulonate-6-phosphate + H+ | cytosol | 3.1.1.- | ECMP0215612_RS00970 | -
GALCTD: galactarate dehydratase | D-Galactarate => 5-Dehydro-4-deoxy-D-glucarate + H2O | cytosol | 4.2.1.42 | ECMP0215612_RS19395 or (ECMP0215612_RS22995 or WP_001752783.1 or ECMP0215612_RS13480 or WP_001226602.1) | -
GLCRAL: 5-dehydro-4-deoxyglucarate aldolase | 5-Dehydro-4-deoxy-D-glucarate => 2-Hydroxy-3-oxopropanoate + Pyruvate | cytosol | 4.1.2.20 | ECMP0215612_RS19385 | -
2DH3DGLCA: 2-dehydro-3-deoxyglucarate aldolase (EC 4.1.2.20) | 2-Hydroxy-3-oxopropanoate + Pyruvate <=> 2-Dehydro-3-deoxy-D-glucarate | cytosol | 4.1.2.20 | ECMP0215612_RS19385 | -
GLCRD: glucarate dehydratase | D-glucarate(2-) => 5-Dehydro-4-deoxy-D-glucarate + H2O | cytosol | 4.2.1.40 | ECMP0215612_RS17675 or WP_000098255.1 | -
GLCRHL: D-glucarate hydro-lyase | D-glucarate(2-) => 2-Dehydro-3-deoxy-D-glucarate + H2O | cytosol | 4.2.1.40 | WP_000098255.1 or ECMP0215612_RS17675 | -